SRR9220622.asm1 (Gibbons-Lab/2021_microbiome_course_data): Histidine metabolism
Organism: an organism or community that the file does not name
19 reactions and 18 genes.
The model file names no subsystems; reactions are grouped by the subsystem or pathway that their identifiers have in BiGG, VMH, KEGG or MetaCyc, so a group may be only a fragment of its pathway.

reaction | equation | compartment | EC | gene rule | PMID
Phosphoribosylpyrophosphate synthetase | ATP + Alpha-D-Ribose 5-phosphate ⇌ AMP + H+ + 5-Phospho-alpha-D-ribose 1-diphosphate | cytosol | 2.7.6.1 | k141_362_24 or k141_460_73 | -
ATP phosphoribosyltransferase | ATP + 5-Phospho-alpha-D-ribose 1-diphosphate → Diphosphate + 1-(5-Phosphoribosyl)-ATP | cytosol | 2.4.2.17 | k141_74_8 | -
Phosphoribosyl-ATP pyrophosphatase | H2O + 1-(5-Phosphoribosyl)-ATP → H+ + Diphosphate + 1-(5-Phosphoribosyl)-AMP | cytosol | 3.6.1.31 | k141_403_84 or k141_74_15 or k141_74_9 | -
Phosphoribosyl-AMP cyclohydrolase | H2O + 1-(5-Phosphoribosyl)-AMP → 1-(5-Phosphoribosyl)-5-[(5-phosphoribosylamino)methylideneamino]imidazole-4-carboxamide | cytosol | 3.5.4.19 | k141_74_15 or k141_74_9 | -
1-(5-phosphoribosyl)-5-[(5-phosphoribosylamino)methylideneamino)imidazole-4-carboxamide isomerase | 1-(5-Phosphoribosyl)-5-[(5-phosphoribosylamino)methylideneamino]imidazole-4-carboxamide ⇌ 5-[(5-phospho-1-deoxyribulos-1-ylamino)methylideneamino]-1-(5-phosphoribosyl)imidazole-4-carboxamide | cytosol | 5.3.1.16 | k141_74_13 | -
Imidazole-glycerol-3-phosphate synthase | L-Glutamine + 5-[(5-phospho-1-deoxyribulos-1-ylamino)methylideneamino]-1-(5-phosphoribosyl)imidazole-4-carboxamide → 5-Amino-1-(5-Phospho-D-ribosyl)imidazole-4-carboxamide + D-erythro-1-(Imidazol-4-yl)glycerol 3-phosphate + L-Glutamate + H+ | cytosol | 2.4.2.-, 4.1.3.- | k141_74_12 or k141_74_14 or (k141_74_12 and k141_74_14) | -
Imidazoleglycerol-phosphate dehydratase | D-erythro-1-(Imidazol-4-yl)glycerol 3-phosphate → H2O + 3-(Imidazol-4-yl)-2-oxopropyl phosphate | cytosol | 4.2.1.19 | k141_74_11 | -
Histidinol-phosphate transaminase | L-Glutamate + 3-(Imidazol-4-yl)-2-oxopropyl phosphate → 2-Oxoglutarate + L-Histidinol phosphate | cytosol | 2.6.1.9 | k141_247_158 or k141_49_14 or k141_74_10 | -
Histidinol-phosphatase | H2O + L-Histidinol phosphate → L-Histidinol + Phosphate | cytosol | 3.1.3.15 | k141_510_30 or k141_74_11 | -
Histidinol dehydrogenase, cytosol | H2O + L-Histidinol + 2 NAD+ → 3 H+ + L-Histidine + 2 NADH | cytosol | 1.1.1.23 | k141_74_9 | -
Histidase r | L-Histidine → Ammonium + Urocanate | cytosol | 4.3.1.3 | k141_247_43 | -
Urocanase | H2O + Urocanate → 4-Imidazolone-5-propanoate | cytosol | 4.2.1.49 | k141_247_48 | -
4 Imidazolone 5 propanoate propionase | 4-Imidazolone-5-propanoate + H2O → N-Formimino-L-glutamate | cytosol | - | k141_247_45 | -
N Formimino L glutamate formiminohydrolase | H2O + N-Formimino-L-glutamate → Formamide + L-Glutamate | cytosol | - | k141_247_44 | -
Imidazolonepropionase | 4-Imidazolone-5-propanoate + H2O → N-Formimidoyl-L-glutamate | cytosol | 3.5.2.7 | k141_247_45 | -
Formimidoylglutamase | N-Formimidoyl-L-glutamate + H2O → Formamide + L-Glutamate | cytosol | 3.5.3.8 | k141_247_44 | -
Histidinol dehydrogenase | H2O + L-Histidinol + 2 NAD+ → 3 H+ + L-Histidine + 2 NADH | cytosol | 1.1.1.23 | k141_74_9 | -
Histidinol dehydrogenase step (Histidinal forming) | L-Histidinol + NAD+ ⇌ H+ + L-histidinal + NADH | cytosol | - | k141_74_9 | -
Histidinol dehydrogenase (histidine forming) | H2O + L-histidinal + NAD+ → 2 H+ + L-Histidine + NADH | cytosol | - | k141_74_9 | -